glycolysis V (Pyrococcus) in an organism or community that the file does not name
Subsystem of GCA_003086375-draft (mjrimon/Sulfolobus-panGEM), a genome-scale metabolic model of an organism or community that the file does not name. It holds 9 reactions and 3 genes.

1. D-glucose-6-phosphate aldose-ketose-isomerase (rxn00558_c0), EC 5.3.1.9
   D-glucose-6-phosphate <-> D-fructose-6-phosphate  (cytosol)
   Genes: PVU71146.1

2. beta-D-Glucose 6-phosphate ketol-isomerase (rxn02380_c0), EC 5.3.1.9
   beta-D-Glucose 6-phosphate <-> D-fructose-6-phosphate  (cytosol)
   Genes: PVU71146.1

3. D-fructose-1,6-bisphosphate D-glyceraldehyde-3-phosphate-lyase (glycerone-phosphate-forming) (rxn00786_c0), EC 4.1.2.13, 4.1.2.7
   D-fructose-1,6-bisphosphate <-> Glycerone-phosphate + Glyceraldehyde3-phosphate  (cytosol)
   Genes: PVU69134.1

4. D-glyceraldehyde-3-phosphate aldose-ketose-isomerase (rxn00747_c0), EC 5.3.1.1
   Glyceraldehyde3-phosphate <-> Glycerone-phosphate  (cytosol)
   Genes: PVU70595.1

5. Sedoheptulose 1,7-bisphosphate D-glyceraldehyde-3-phosphate-lyase (rxn01334_c0), EC 4.1.2.13, 4.1.2.7
   Sedoheptulose 1,7-bisphosphate <-> Glycerone-phosphate + D-Erythrose4-phosphate  (cytosol)
   Genes: PVU69134.1

6. D-Fructose 1-phosphate D-glyceraldehyde-3-phosphate-lyase (rxn01870_c0), EC 4.1.2.13, 4.1.2.7
   D-fructose-1-phosphate <-> Glycerone-phosphate + D-Glyceraldehyde  (cytosol)
   Genes: PVU69134.1

7. beta-D-fructose-1,6-bisphosphate D-glyceraldehyde-3-phosphate-lyase (glycerone-phosphate-forming) (rxn15116_c0), EC 4.1.2.13, 4.1.2.7
   1,6-di-O-phosphonato-beta-D-fructofuranose <-> Glycerone-phosphate + Glyceraldehyde3-phosphate  (cytosol)
   Genes: PVU69134.1

8. alpha-D-Glucose 6-phosphate ketol-isomerase (rxn01977_c0), EC 5.3.1.9
   D-glucose-6-phosphate <-> beta-D-Glucose 6-phosphate  (cytosol)
   Genes: PVU71146.1

9. alpha-D-Glucose 6-phosphate ketol-isomerase (rxn15364_c0), EC 5.3.1.9
   6-O-phosphonato-alpha-D-glucopyranose <-> 6-O-phosphonato-beta-D-fructofuranose  (cytosol)
   Genes: PVU71146.1

Genes: PVU71146.1, PVU70595.1, PVU69134.1